Cysteine and methionine metabolism in an organism or community that the file does not name
Subsystem of Ruminiclostridium_6 (cgj-tang/MAMBO_MCMC_run), a genome-scale metabolic model of an organism or community that the file does not name. It holds 13 reactions and 14 genes.
The model file names no subsystems; reactions are grouped by the subsystem or pathway that their identifiers have in BiGG, VMH, KEGG or MetaCyc, so a group may be only a fragment of its pathway.

- H2S2O3 + O-Acetyl-L-homoserine + trdrd -> Acetate + Sulfite + Homocysteine + trdox in the cytosol_0. O-Acetyl-L-homoserine acetate-lyase (adding methanethiol), encoded by (kb|g.2148.peg.2371) or (kb|g.2148.peg.2194).
- Homocysteine + 5-Methyltetrahydrofolate <-> L-Methionine + Tetrahydrofolate in the cytosol_0. 5-Methyltetrahydrofolate:L-homocysteine S-methyltransferase (EC 2.1.1.13), encoded by (kb|g.2148.peg.2147) or (kb|g.2148.peg.2289).
- H2O + ATP + L-Methionine -> Phosphate + PPi + S-Adenosyl-L-methionine in the cytosol_0. ATP:L-methione S-adenosyltransferase (EC 2.5.1.6), encoded by kb|g.2148.peg.1651.
- S-Adenosyl-L-methionine + H+ -> CO2 + S-Adenosylmethioninamine in the cytosol_0. S-Adenosyl-L-methionine carboxy-lyase (EC 4.1.1.50), encoded by kb|g.2148.peg.933.
- Putrescine + S-Adenosylmethioninamine -> H+ + 5-Methylthioadenosine + Spermidine in the cytosol_0. S-Adenosylmethioninamine:putrescine 3-aminopropyltransferase (EC 2.5.1.16), encoded by kb|g.2148.peg.873.
- H2O + 5-Methylthioadenosine <-> Adenine + 5-Methylthio-D-ribose in the cytosol_0. Methylthioadenosine methylthioribohydrolase (EC 3.2.2.16, 3.2.2.9), encoded by (kb|g.2148.peg.2381) and (kb|g.2148.peg.2381).
- H2O + S-Adenosyl-homocysteine <-> Adenine + S-Ribosylhomocysteine in the cytosol_0. S-Adenosyl-L-homocysteine homocysteinylribohydrolase (EC 3.2.2.9), encoded by (kb|g.2148.peg.2381) and (kb|g.2148.peg.2381).
- H2S + O-Acetyl-L-homoserine -> Acetate + H+ + Homocysteine in the cytosol_0. O-Acetyl-L-homoserine acetate-lyase (adding methanethiol) (EC 2.5.1.49, 4.2.99.10), encoded by (kb|g.2148.peg.2371) or (kb|g.2148.peg.2194).
- Succinyl-CoA + L-Homoserine -> CoA + O-Succinyl-L-homoserine in the cytosol_0. Succinyl-CoA:L-homoserine O-succinyltransferase (EC 2.3.1.46), encoded by kb|g.2148.peg.2304.
- H2S + O-Succinyl-L-homoserine -> Succinate + H+ + Homocysteine in the cytosol_0. O-Succinyl-L-homoserine succinate-lyase (adding cysteine) (EC 2.5.1.-, 2.5.1.48), encoded by (kb|g.2148.peg.2371) or (kb|g.2148.peg.2194).
- Acetyl-CoA + L-Serine -> CoA + O-Acetyl-L-serine in the cytosol_0. serine O-acetyltransferase (EC 2.3.1.30), encoded by (kb|g.2148.peg.2292) or (kb|g.2148.peg.534) or (kb|g.2148.peg.2021).
- H2S + O-Acetyl-L-serine -> Acetate + H+ + L-Cysteine in the cytosol_0. O3-Acetyl-L-serine acetate-lyase (adding hydrogen sulfide) (EC 2.5.1.47, 2.5.1.65), encoded by (kb|g.2148.peg.2322) or (kb|g.2148.peg.526).
- H2O + S-Adenosyl-homocysteine -> Homocysteine + Adenosine in the cytosol_0. S-Adenosyl-L-homocysteine hydrolase (EC 3.3.1.1), encoded by unknown gene.

Genes: kb|g.2148.peg.2371, kb|g.2148.peg.2194, kb|g.2148.peg.2322, kb|g.2148.peg.526, kb|g.2148.peg.873, kb|g.2148.peg.2381, kb|g.2148.peg.2147, kb|g.2148.peg.2289, kb|g.2148.peg.2304, kb|g.2148.peg.2292, kb|g.2148.peg.534, kb|g.2148.peg.2021, kb|g.2148.peg.1651, kb|g.2148.peg.933